Mannose Metabolism (SMP0406406)

Organism: Neisseria subflava NJ9703
Category: Metabolite Pathway / Metabolic
Propagated by homology from SMP0000842

Description:
Escherichia coli can utilize D-mannose for its sole carbon and energy source. Alpha-D-mannose is introduced into the cytoplasm through a mannose PTS permease. A phosphotransferase system (PTS) takes up mannose producing D-mannose-6-phosphate which is then converted to D-fructose-6-phosphate via an isomerase. D-fructose-6-phosphate is an intermediate of glycolysis and can enter the pathways of metabolism. The first two enzymes in the pathway catalyze isomerizations that interconvert phosphorylated aldohexoses (β-D-glucose-6-phosphate, D-mannose-6-phosphate) and phosphorylated ketohexoses (D-fructose-6-phosphate). The reaction catalyzed by mannose-6-phosphate isomerase that produces D-mannose-6-phosphate is the first committed step in the biosynthesis of the activated mannose donor GDP-α-D-mannose. D-mannose-6-phosphate is then converted to GDP-D-mannose by the interaction of phosphomannomutase and mannose-1-phosphate guanylyltransferase. GDP-D-mannose produces GDP-L-fucose beginning with the dehydration to GDP-4-dehydro-6-deoxy-D-mannose. GDP-fucose is synthesized by a two step epimerase and reductase of GDP-4-dehydro-6-deoxy-D-mannose. L-fucose then enters the colanic acid building blocks biosynthesis pathway.